Pathway: Biosynthesis of cofactors - Clostridium botulinum A ATCC 3502
KEGG pathway cbo01240
Organism: Clostridium botulinum A ATCC 3502 (Prokaryotes > Bacteria > Clostridia > Clostridium)
Derived from the reference map by orthology, which does not show that the pathway is active here.
Only part of this genome's gene assignments is listed here.
Class: Pathway map

Cobalamin biosynthesis, anaerobic, uroporphyrinogen III => sirohydrochlorin => cobyrinate a,c-diamide (module M00924, complete in this genome):
1) Uroporphyrinogen III => Precorrin 2. 2 S-Adenosyl-L-methionine + Uroporphyrinogen III <=> 2 S-Adenosyl-L-homocysteine + Precorrin 2 (R03194, EC 2.1.1.107). Catalysed by uroporphyrinogen III methyltransferase / synthase: hemD (CBO0921).
2) Precorrin 2 => Sirohydrochlorin. Precorrin 2 + NAD+ <=> Sirohydrochlorin + NADH + H+ (R03947, EC 1.3.1.76). Catalysed by precorrin-2 dehydrogenase: CBO0919.
3) Sirohydrochlorin => Cobalt-sirohydrochlorin. Sirohydrochlorin + Cobalt ion <=> Cobalt-sirohydrochlorin + 2 H+ (R05807, EC 4.99.1.3). Catalysed by sirohydrochlorin cobaltochelatase: cbiK (CBO0952).
4) Cobalt-sirohydrochlorin => Cobalt-factor III. Cobalt-sirohydrochlorin + S-Adenosyl-L-methionine <=> Cobalt-factor III + S-Adenosyl-L-homocysteine (R05808, EC 2.1.1.151). Catalysed by precorrin-2/cobalt-factor-2 C20-methyltransferase: cbiL (CBO0946).
5) Cobalt-factor III => Cobalt-precorrin 4. S-Adenosyl-L-methionine + Cobalt-factor III + Reduced acceptor <=> S-Adenosyl-L-homocysteine + Cobalt-precorrin 4 + Acceptor (R11580, EC 2.1.1.272). Catalysed by precorrin-3B C17-methyltransferase / cobalt-factor III methyltransferase: cbiH (CBO0949).
6) Cobalt-precorrin 4 => Cobalt-precorrin 5A. Cobalt-precorrin 4 + S-Adenosyl-L-methionine <=> Cobalt-precorrin 5A + S-Adenosyl-L-homocysteine (R05810, EC 2.1.1.271). Catalysed by precorrin-4/cobalt-precorrin-4 C11-methyltransferase: cbiF (CBO0947).
7) Cobalt-precorrin 5A => Cobalt-precorrin 5B. Cobalt-precorrin 5A + H2O <=> Cobalt-precorrin 5B + Acetaldehyde (R07772, EC 3.7.1.12). Catalysed by cobalt-precorrin 5A hydrolase: cbiG (CBO0948).
8) Cobalt-precorrin 5B => Cobalt-precorrin 6. Cobalt-precorrin 5B + S-Adenosyl-L-methionine <=> Cobalt-precorrin 6 + S-Adenosyl-L-homocysteine (R07773, EC 2.1.1.195). Catalysed by cobalt-precorrin-5B (C1)-methyltransferase: cbiD (CBO0936).
9) Cobalt-precorrin 6 => Cobalt-dihydro-precorrin 6. Cobalt-precorrin 6 + NADH + H+ <=> Cobalt-dihydro-precorrin 6 + NAD+ (R05812, EC 1.3.1.106). Catalysed by precorrin-6A/cobalt-precorrin-6A reductase: cbiJ (CBO0950).
10) Cobalt-dihydro-precorrin 6 => Cobalt-precorrin 7. Cobalt-dihydro-precorrin 6 + S-Adenosyl-L-methionine <=> Cobalt-precorrin 7 + S-Adenosyl-L-homocysteine + CO2 (R07774, EC 2.1.1.196). Catalysed by cobalt-precorrin-6B (C15)-methyltransferase: cbiT (CBO0939).
11) Cobalt-precorrin 7 => Cobalt-precorrin 8. Cobalt-precorrin 7 + S-Adenosyl-L-methionine <=> Cobalt-precorrin 8 + S-Adenosyl-L-homocysteine (R07775, EC 2.1.1.289). Catalysed by cobalt-precorrin-7 (C5)-methyltransferase: cbiE (CBO0937).
12) Cobalt-precorrin 8 <=> Cobyrinate (R05814, EC 5.4.99.60). Catalysed by precorrin-8X/cobalt-precorrin-8 methylmutase: cobH (CBO0925).
13) Cobyrinate => Cob(II)yrinate a,c diamide. Cobyrinate + 2 L-Glutamine + 2 ATP + 2 H2O <=> Cob(II)yrinate a,c diamide + 2 L-Glutamate + 2 ADP + 2 Orthophosphate (R05815, EC 6.3.5.11). Catalysed by cobyrinic acid a,c-diamide synthase: cobB (CBO0924).

NAD biosynthesis, aspartate => quinolinate => NAD (module M00115, complete in this genome):
1) L-Aspartate => Iminoaspartate. L-Aspartate + Oxygen <=> Iminoaspartate + Hydrogen peroxide (R00481, EC 1.4.3.16). Catalysed by L-aspartate oxidase: nadB (CBO1447A).
2) Iminoaspartate => Quinolinate. Quinolinate + 2 H2O + Orthophosphate <=> Iminoaspartate + Glycerone phosphate (R04292, EC 2.5.1.72). Catalysed by quinolinate synthase: nadA (CBO1448).
3) Quinolinate => Nicotinate D-ribonucleotide. Nicotinate D-ribonucleotide + Diphosphate + CO2 <=> Quinolinate + 5-Phospho-alpha-D-ribose 1-diphosphate (R03348, EC 2.4.2.19). Catalysed by nicotinate-nucleotide pyrophosphorylase (carboxylating): nadC (CBO1447).
4) Nicotinate D-ribonucleotide => Deamino-NAD+. ATP + Nicotinate D-ribonucleotide <=> Diphosphate + Deamino-NAD+ (R03005, EC 2.7.7.18). Catalysed by nicotinate-nucleotide adenylyltransferase: nadD (CBO2984).
5) Deamino-NAD+ => NAD+. ATP + Deamino-NAD+ + L-Glutamine + H2O <=> AMP + Diphosphate + NAD+ + L-Glutamate (R00257, EC 6.3.5.1). Catalysed by NAD+ synthase (glutamine-hydrolysing): nadE (CBO0537).

Pantothenate biosynthesis, valine/L-aspartate => pantothenate (module M00119, complete in this genome):
1) L-Valine <=> 3-Methyl-2-oxobutanoic acid. L-Valine + 2-Oxoglutarate <=> 3-Methyl-2-oxobutanoic acid + L-Glutamate (R01214, EC 2.6.1.42). Catalysed by branched-chain amino acid aminotransferase: CBO2756.
2) 3-Methyl-2-oxobutanoic acid => 2-Dehydropantoate. 5,10-Methylenetetrahydrofolate + 3-Methyl-2-oxobutanoic acid + H2O <=> Tetrahydrofolate + 2-Dehydropantoate (R01226, EC 2.1.2.11). Catalysed by 3-methyl-2-oxobutanoate hydroxymethyltransferase: panB (CBO0425).
3) 2-Dehydropantoate => (R)-Pantoate. (R)-Pantoate + NADP+ <=> 2-Dehydropantoate + NADPH + H+ (R02472, EC 1.1.1.169). Catalysed by 2-dehydropantoate 2-reductase: panE (CBO1170).
4) New starting compound: L-Aspartate => beta-Alanine. L-Aspartate <=> beta-Alanine + CO2 (R00489, EC 4.1.1.11). Catalysed by aspartate 1-decarboxylase: panD (CBO0423).
5) (R)-Pantoate + beta-Alanine => Pantothenate. ATP + (R)-Pantoate + beta-Alanine <=> AMP + Diphosphate + Pantothenate (R02473, EC 6.3.2.1). Catalysed by pantoate--beta-alanine ligase: panC (CBO0424).

Coenzyme A biosynthesis, pantothenate => CoA (module M00120, complete in this genome):
1) Pantothenate => D-4'-Phosphopantothenate. ATP + Pantothenate <=> ADP + D-4'-Phosphopantothenate (R03018, EC 2.7.1.33). Catalysed by type III pantothenate kinase: CBO3522.
2) D-4'-Phosphopantothenate => (R)-4'-Phosphopantothenoyl-L-cysteine. CTP + D-4'-Phosphopantothenate + L-Cysteine <=> CMP + Diphosphate + (R)-4'-Phosphopantothenoyl-L-cysteine (R04231, EC 6.3.2.5). Catalysed by phosphopantothenoylcysteine decarboxylase / phosphopantothenate---cysteine ligase: coaBC (CBO2512).
3) (R)-4'-Phosphopantothenoyl-L-cysteine => Pantetheine 4'-phosphate. (R)-4'-Phosphopantothenoyl-L-cysteine <=> Pantetheine 4'-phosphate + CO2 (R03269, EC 4.1.1.36). Catalysed by phosphopantothenoylcysteine decarboxylase / phosphopantothenate---cysteine ligase: coaBC.
4) Pantetheine 4'-phosphate => Dephospho-CoA. ATP + Pantetheine 4'-phosphate <=> Diphosphate + Dephospho-CoA (R03035, EC 2.7.7.3). Catalysed by pantetheine-phosphate adenylyltransferase: CBO2494.
5) Dephospho-CoA => CoA. ATP + Dephospho-CoA <=> ADP + CoA (R00130, EC 2.7.1.24). Catalysed by dephospho-CoA kinase: coaE (CBO3013).

C1-unit interconversion, prokaryotes (module M00140, complete in this genome):
1) Tetrahydrofolate => 5,10-Methylenetetrahydrofolate. 5,10-Methylenetetrahydrofolate + Glycine + H2O <=> Tetrahydrofolate + L-Serine (R00945, EC 2.1.2.1). Catalysed by glycine hydroxymethyltransferase: glyA (CBO2595).
2) 5,10-Methylenetetrahydrofolate <=> 5,10-Methenyltetrahydrofolate. 5,10-Methylenetetrahydrofolate + NADP+ <=> 5,10-Methenyltetrahydrofolate + NADPH (R01220, EC 1.5.1.5). Catalysed by methylenetetrahydrofolate dehydrogenase (NADP+) / methenyltetrahydrofolate cyclohydrolase: CBO1172.
3) 5,10-Methenyltetrahydrofolate <=> 10-Formyltetrahydrofolate. 5,10-Methenyltetrahydrofolate + H2O <=> 10-Formyltetrahydrofolate + H+ (R01655, EC 3.5.4.9). Catalysed by methylenetetrahydrofolate dehydrogenase (NADP+) / methenyltetrahydrofolate cyclohydrolase: CBO1172; methenyltetrahydrofolate cyclohydrolase: fchA (CBO1171).
4) 10-Formyltetrahydrofolate => Tetrahydrofolate. Tetrahydrofolate + Formate + ATP <=> ADP + Orthophosphate + 10-Formyltetrahydrofolate (R00943, EC 6.3.4.3). Catalysed by formate--tetrahydrofolate ligase: fhs (CBO3523).

Cobalamin biosynthesis, cobyrinate a,c-diamide => cobalamin (module M00122, partly present):
1) Cob(II)yrinate a,c diamide => Adenosyl cobyrinate a,c diamide. 2 ATP + 2 Cob(II)yrinate a,c diamide + [Reduced NADPH---hemoprotein reductase] <=> 2 Triphosphate + 2 Adenosyl cobyrinate a,c diamide + [Oxidized NADPH---hemoprotein reductase] (R12184, EC 2.5.1.17). Catalysed by cob(I)alamin adenosyltransferase: cobA (CBO0954).
2) Adenosyl cobyrinate a,c diamide => Adenosyl cobyrinate hexaamide. Adenosyl cobyrinate a,c diamide + 4 L-Glutamine + 4 ATP + 4 H2O <=> Adenosyl cobyrinate hexaamide + 4 L-Glutamate + 4 Orthophosphate + 4 ADP (R05225, EC 6.3.5.10). Catalysed by adenosylcobyric acid synthase: cobQ (CBO0914).
3) Adenosyl cobyrinate hexaamide => Adenosyl cobinamide. ATP + Adenosyl cobyrinate hexaamide + (R)-1-Aminopropan-2-ol <=> ADP + Orthophosphate + Adenosyl cobinamide (R07302, EC 6.3.1.10). Catalysed by adenosylcobinamide-phosphate synthase: cbiB (CBO0915).
4) Adenosyl cobinamide => Adenosyl cobinamide phosphate. Adenosyl cobinamide + ATP <=> Adenosyl cobinamide phosphate + ADP (R05221, EC 2.7.1.156). Catalysed by adenosylcobinamide kinase / adenosylcobinamide-phosphate guanylyltransferase: cobU (CBO0911). Alternatively: Adenosyl cobinamide + GTP <=> Adenosyl cobinamide phosphate + GDP (R06558, EC 2.7.1.156). Catalysed by adenosylcobinamide kinase / adenosylcobinamide-phosphate guanylyltransferase: cobU.
* Alternative to steps 3-4: Adenosyl cobyrinate hexaamide => Adenosyl cobinamide phosphate. Adenosyl cobyrinate hexaamide + D-1-Aminopropan-2-ol O-phosphate + ATP <=> Adenosyl cobinamide phosphate + ADP + Orthophosphate (R06529, EC 6.3.1.10). Catalysed by adenosylcobinamide-phosphate synthase: cbiB.
5) Adenosyl cobinamide phosphate => Adenosine-GDP-cobinamide. Adenosyl cobinamide phosphate + GTP <=> Adenosine-GDP-cobinamide + Diphosphate (R05222, EC 2.7.7.62). Catalysed by adenosylcobinamide kinase / adenosylcobinamide-phosphate guanylyltransferase: cobU.
6) New starting compound: Dimethylbenzimidazole => N1-(5-Phospho-alpha-D-ribosyl)-5,6-dimethylbenzimidazole. Reaction R04148.
7) N1-(5-Phospho-alpha-D-ribosyl)-5,6-dimethylbenzimidazole => alpha-Ribazole. N1-(5-Phospho-alpha-D-ribosyl)-5,6-dimethylbenzimidazole + H2O <=> alpha-Ribazole + Orthophosphate (R04594, EC 3.1.3.73). Catalysed by alpha-ribazole phosphatase: cobC (CBO0819).
8) Adenosine-GDP-cobinamide + alpha-Ribazole => Cobamide coenzyme. Cobamide coenzyme + GMP <=> Adenosine-GDP-cobinamide + alpha-Ribazole (R05223, EC 2.7.8.26). Catalysed by adenosylcobinamide-GDP ribazoletransferase: cobS (CBO0821).

Riboflavin biosynthesis, plants and bacteria, GTP => riboflavin/FMN/FAD (module M00125, partly present):
1) GTP => 2,5-Diamino-6-(5-phospho-D-ribosylamino)pyrimidin-4(3H)-one. GTP + 4 H2O <=> Formate + 2,5-Diamino-6-(5-phospho-D-ribosylamino)pyrimidin-4(3H)-one + 2 Orthophosphate (R00425, EC 3.5.4.25). Catalysed by 3,4-dihydroxy 2-butanone 4-phosphate synthase / GTP cyclohydrolase II: ribA (CBO2864).
2) 2,5-Diamino-6-(5-phospho-D-ribosylamino)pyrimidin-4(3H)-one => 5-Amino-6-(5'-phosphoribosylamino)uracil. 2,5-Diamino-6-(5-phospho-D-ribosylamino)pyrimidin-4(3H)-one + H2O <=> 5-Amino-6-(5'-phosphoribosylamino)uracil + Ammonia (R03459, EC 3.5.4.26). Catalysed by diaminohydroxyphosphoribosylaminopyrimidine deaminase / 5-amino-6-(5-phosphoribosylamino)uracil reductase: ribD (CBO2866).
3) 5-Amino-6-(5'-phosphoribosylamino)uracil => 5-Amino-6-(5'-phospho-D-ribitylamino)uracil. 5-Amino-6-(5'-phospho-D-ribitylamino)uracil + NADP+ <=> 5-Amino-6-(5'-phosphoribosylamino)uracil + NADPH + H+ (R03458, EC 1.1.1.193). Catalysed by diaminohydroxyphosphoribosylaminopyrimidine deaminase / 5-amino-6-(5-phosphoribosylamino)uracil reductase: ribD.
4) 5-Amino-6-(5'-phospho-D-ribitylamino)uracil => 5-Amino-6-(1-D-ribitylamino)uracil. Reaction R07280.
5) New starting compound: D-Ribulose 5-phosphate => L-3,4-Dihydroxybutan-2-one 4-phosphate. D-Ribulose 5-phosphate <=> L-3,4-Dihydroxybutan-2-one 4-phosphate + Formate (R07281, EC 4.1.99.12). Catalysed by 3,4-dihydroxy 2-butanone 4-phosphate synthase: ribB (CBO2921); 3,4-dihydroxy 2-butanone 4-phosphate synthase / GTP cyclohydrolase II: ribA.
6) 5-Amino-6-(1-D-ribitylamino)uracil + L-3,4-Dihydroxybutan-2-one 4-phosphate => 6,7-Dimethyl-8-(D-ribityl)lumazine. 5-Amino-6-(1-D-ribitylamino)uracil + L-3,4-Dihydroxybutan-2-one 4-phosphate <=> 6,7-Dimethyl-8-(D-ribityl)lumazine + 2 H2O + Orthophosphate (R04457, EC 2.5.1.78). Catalysed by 6,7-dimethyl-8-ribityllumazine synthase: ribH (CBO2863).
7) 6,7-Dimethyl-8-(D-ribityl)lumazine => Riboflavin. 2 6,7-Dimethyl-8-(D-ribityl)lumazine <=> Riboflavin + 5-Amino-6-(1-D-ribitylamino)uracil (R00066, EC 2.5.1.9). Catalysed by riboflavin synthase: ribE (CBO2865).
8) Riboflavin => FMN. ATP + Riboflavin <=> ADP + FMN (R00549, EC 2.7.1.26). Catalysed by riboflavin kinase / FMN adenylyltransferase: CBO2415.
9) FMN => FAD. ATP + FMN <=> Diphosphate + FAD (R00161, EC 2.7.7.2). Catalysed by riboflavin kinase / FMN adenylyltransferase: CBO2415.

Cobalamin biosynthesis, aerobic, uroporphyrinogen III => precorrin 2 => cobyrinate a,c-diamide (module M00925, partly present):
1) Uroporphyrinogen III => Precorrin 2. Reaction R03194 (hemD), as in step 1 of module M00924.
2) Precorrin 2 => Precorrin 3A. S-Adenosyl-L-methionine + Precorrin 2 <=> S-Adenosyl-L-homocysteine + Precorrin 3A + H+ (R03948, EC 2.1.1.130). Catalysed by precorrin-2/cobalt-factor-2 C20-methyltransferase: cbiL.
3) Precorrin 3A => Precorrin 3B. Reaction R05217.
4) Precorrin 3B => Precorrin 4. S-Adenosyl-L-methionine + Precorrin 3B <=> S-Adenosyl-L-homocysteine + Precorrin 4 (R05180, EC 2.1.1.131). Catalysed by precorrin-3B C17-methyltransferase / cobalt-factor III methyltransferase: cbiH.
5) Precorrin 4 => Precorrin 5. S-Adenosyl-L-methionine + Precorrin 4 <=> S-Adenosyl-L-homocysteine + Precorrin 5 (R05181, EC 2.1.1.133). Catalysed by precorrin-4/cobalt-precorrin-4 C11-methyltransferase: cbiF.
6) Precorrin 5 => Precorrin 6X. Reaction R05219.
7) Precorrin 6X => Precorrin 6Y. Precorrin 6Y + NADP+ <=> Precorrin 6X + NADPH + H+ (R05150, EC 1.3.1.54). Catalysed by precorrin-6A/cobalt-precorrin-6A reductase: cbiJ.
8) Precorrin 6Y => Precorrin 8X. Reaction R05149.
9) Precorrin 8X <=> Hydrogenobyrinate (R05177, EC 5.4.99.61). Catalysed by precorrin-8X/cobalt-precorrin-8 methylmutase: cobH.
10) Hydrogenobyrinate => Hydrogenobyrinate a,c diamide. Hydrogenobyrinate + 2 L-Glutamine + 2 ATP + 2 H2O <=> Hydrogenobyrinate a,c diamide + 2 Orthophosphate + 2 L-Glutamate + 2 ADP (R05224, EC 6.3.5.9). Catalysed by cobyrinic acid a,c-diamide synthase: cobB.
11) Hydrogenobyrinate a,c diamide => Cob(II)yrinate a,c diamide. Reaction R05227.

De novo pyrimidine biosynthesis, glutamine (+ PRPP) => UMP (module M00051, partly present):
1) L-Glutamine => Carbamoyl phosphate. 2 ATP + L-Glutamine + HCO3- + H2O <=> 2 ADP + Orthophosphate + L-Glutamate + Carbamoyl phosphate (R00575, EC 6.3.5.5). Catalysed by carbamoyl-phosphate synthase large subunit: CBO2723.
2) Carbamoyl phosphate => N-Carbamoyl-L-aspartate. Carbamoyl phosphate + L-Aspartate <=> Orthophosphate + N-Carbamoyl-L-aspartate (R01397, EC 2.1.3.2). Catalysed by aspartate carbamoyltransferase catalytic subunit: pyrB (CBO3241); aspartate carbamoyltransferase regulatory subunit: pyrI (CBO3240).
3) N-Carbamoyl-L-aspartate => (S)-Dihydroorotate. (S)-Dihydroorotate + H2O <=> N-Carbamoyl-L-aspartate (R01993, EC 3.5.2.3). Catalysed by dihydroorotase: pyrC (CBO3239).
4) (S)-Dihydroorotate => Orotate. (S)-Dihydroorotate + NAD+ <=> Orotate + H+ + NADH (R01869, EC 1.3.1.14). Catalysed by dihydroorotate dehydrogenase electron transfer subunit: pyrK (CBO3237); dihydroorotate dehydrogenase (NAD+) catalytic subunit: pyrD (CBO3236).
5) Orotate + 5-Phospho-alpha-D-ribose 1-diphosphate => Orotidine 5'-phosphate. Orotidine 5'-phosphate + Diphosphate <=> Orotate + 5-Phospho-alpha-D-ribose 1-diphosphate (R01870, EC 2.4.2.10). Catalysed by orotate phosphoribosyltransferase: pyrE (CBO3235).
6) Orotidine 5'-phosphate => UMP. Orotidine 5'-phosphate <=> UMP + CO2 (R00965, EC 4.1.1.23). Catalysed by orotidine-5'-phosphate decarboxylase: pyrF (CBO3238).

Heme biosynthesis, plants and bacteria, glutamate => heme (module M00121, partly present):
1) L-Glutamate => L-Glutamyl-tRNA(Glu). tRNA(Glu) + L-Glutamate + ATP <=> L-Glutamyl-tRNA(Glu) + Diphosphate + AMP (R05578, EC 6.1.1.17). Catalysed by glutamyl-tRNA synthetase: gltX (CBO1094).
2) L-Glutamyl-tRNA(Glu) => (S)-4-Amino-5-oxopentanoate. Reaction R04109.
3) (S)-4-Amino-5-oxopentanoate => 5-Aminolevulinate. Reaction R02272.
4) 5-Aminolevulinate => Porphobilinogen. 2 5-Aminolevulinate <=> Porphobilinogen + 2 H2O (R00036, EC 4.2.1.24). Catalysed by porphobilinogen synthase: hemB (CBO0923).
5) Porphobilinogen => Hydroxymethylbilane. 4 Porphobilinogen + H2O <=> Hydroxymethylbilane + 4 Ammonia (R00084, EC 2.5.1.61). Catalysed by hydroxymethylbilane synthase: hemC (CBO0920).
6) Hydroxymethylbilane => Uroporphyrinogen III. Hydroxymethylbilane <=> Uroporphyrinogen III + H2O (R03165, EC 4.2.1.75). Catalysed by uroporphyrinogen III methyltransferase / synthase: hemD.
7) Uroporphyrinogen III => Coproporphyrinogen III. Uroporphyrinogen III <=> Coproporphyrinogen III + 4 CO2 (R03197, EC 4.1.1.37). Catalysed by uroporphyrinogen decarboxylase: CBO2243.
8) Coproporphyrinogen III => Protoporphyrinogen IX. Reaction R03220 or R06895.
9) Protoporphyrinogen IX => Protoporphyrin. Protoporphyrinogen IX + 3 Quinone <=> Protoporphyrin + 3 Hydroquinone (R09489, EC 1.3.5.3). Catalysed by menaquinone-dependent protoporphyrinogen oxidase: CBO1022.
10) Protoporphyrin => Heme. Reaction R00310.

Pimeloyl-ACP biosynthesis, BioC-BioH pathway, malonyl-ACP => pimeloyl-ACP (module M00572, partly present):
1) Malonyl-[acyl-carrier protein] => Malonyl-[acp] methyl ester. Reaction R09543.
2) Malonyl-[acp] methyl ester => 3-Ketoglutaryl-[acp] methyl ester. Malonyl-[acp] methyl ester + Malonyl-[acyl-carrier protein] <=> 3-Ketoglutaryl-[acp] methyl ester + CO2 + Acyl-carrier protein (R10115, EC 2.3.1.179). Catalysed by 3-oxoacyl-[acyl-carrier-protein] synthase II: fabF (CBO3599).
3) 3-Ketoglutaryl-[acp] methyl ester => 3-Hydroxyglutaryl-[acp] methyl ester. 3-Ketoglutaryl-[acp] methyl ester + NADPH + H+ <=> 3-Hydroxyglutaryl-[acp] methyl ester + NADP+ (R10116, EC 1.1.1.100). Catalysed by 3-oxoacyl-[acyl-carrier protein] reductase: CBO0502, fabG (CBO3600).
4) 3-Hydroxyglutaryl-[acp] methyl ester => Enoylglutaryl-[acp] methyl ester. 3-Hydroxyglutaryl-[acp] methyl ester <=> Enoylglutaryl-[acp] methyl ester + H2O (R10117, EC 4.2.1.59). Catalysed by 3-hydroxyacyl-[acyl-carrier-protein] dehydratase: fabZ (CBO3597).
5) Enoylglutaryl-[acp] methyl ester => Glutaryl-[acp] methyl ester. Reaction R10118.
6) Glutaryl-[acp] methyl ester => 3-Ketopimeloyl-[acp] methyl ester. Glutaryl-[acp] methyl ester + Malonyl-[acyl-carrier protein] <=> 3-Ketopimeloyl-[acp] methyl ester + CO2 + Acyl-carrier protein (R10119, EC 2.3.1.179). Catalysed by 3-oxoacyl-[acyl-carrier-protein] synthase II: fabF.
7) 3-Ketopimeloyl-[acp] methyl ester => 3-Hydroxypimeloyl-[acp] methyl ester. 3-Ketopimeloyl-[acp] methyl ester + NADPH + H+ <=> 3-Hydroxypimeloyl-[acp] methyl ester + NADP+ (R10120, EC 1.1.1.100). Catalysed by 3-oxoacyl-[acyl-carrier protein] reductase: CBO0502, fabG.
8) 3-Hydroxypimeloyl-[acp] methyl ester => Enoylpimeloyl-[acp] methyl ester. 3-Hydroxypimeloyl-[acp] methyl ester <=> Enoylpimeloyl-[acp] methyl ester + H2O (R10121, EC 4.2.1.59). Catalysed by 3-hydroxyacyl-[acyl-carrier-protein] dehydratase: fabZ.
9) Enoylpimeloyl-[acp] methyl ester => Pimeloyl-[acyl-carrier protein] methyl ester. Reaction R10122.
10) Pimeloyl-[acyl-carrier protein] methyl ester => Pimeloyl-[acyl-carrier protein]. Reaction R09725.

Molybdenum cofactor biosynthesis, GTP => molybdenum cofactor (module M00880, partly present):
1) GTP => (8S)-3',8-Cyclo-7,8-dihydroguanosine 5'-triphosphate. GTP + S-Adenosyl-L-methionine + Reduced acceptor <=> (8S)-3',8-Cyclo-7,8-dihydroguanosine 5'-triphosphate + 5'-Deoxyadenosine + L-Methionine + Acceptor (R09394, EC 4.1.99.22). Catalysed by GTP 3',8-cyclase: moaA (CBO1940).
2) (8S)-3',8-Cyclo-7,8-dihydroguanosine 5'-triphosphate => Precursor Z. (8S)-3',8-Cyclo-7,8-dihydroguanosine 5'-triphosphate + H2O <=> Precursor Z + Diphosphate (R11372, EC 4.6.1.17). Catalysed by cyclic pyranopterin monophosphate synthase: moaC (CBO1939).
3) Precursor Z => Molybdopterin. Reaction R09395.
4) Molybdopterin => Adenylated molybdopterin. ATP + Molybdopterin <=> Diphosphate + Adenylated molybdopterin (R09726, EC 2.7.7.75). Catalysed by molybdopterin adenylyltransferase: mogA (CBO1943).
5) Adenylated molybdopterin => Molybdoenzyme molybdenum cofactor. Adenylated molybdopterin + Molybdate <=> Molybdoenzyme molybdenum cofactor + AMP + H2O (R09735, EC 2.10.1.1). Catalysed by molybdopterin molybdotransferase: moeA2 (CBO1941), moeA1 (CBO1942).

Adenine ribonucleotide biosynthesis, IMP => ADP,ATP (module M00049, partly present):
1) IMP => N6-(1,2-Dicarboxyethyl)-AMP. GTP + IMP + L-Aspartate <=> GDP + Orthophosphate + N6-(1,2-Dicarboxyethyl)-AMP (R01135, EC 6.3.4.4). Catalysed by adenylosuccinate synthase: purA (CBO3616).
2) N6-(1,2-Dicarboxyethyl)-AMP => AMP. N6-(1,2-Dicarboxyethyl)-AMP <=> Fumarate + AMP (R01083, EC 4.3.2.2). Catalysed by adenylosuccinate lyase: CBO2396.
3) AMP => ADP. ATP + AMP <=> 2 ADP (R00127, EC 2.7.4.3). Catalysed by adenylate kinase: adK (CBO3460).
4) ADP => ATP. Reaction R00331.

Pyrimidine ribonucleotide biosynthesis, UMP => UDP/UTP,CDP/CTP (module M00052, partly present):
1) UMP <=> UDP. ATP + UMP <=> ADP + UDP (R00158, EC 2.7.4.22). Catalysed by uridylate kinase: CBO2433.
2) UDP <=> UTP. Reaction R00156.
3) UTP => CTP. ATP + UTP + Ammonia <=> ADP + Orthophosphate + CTP (R00571, EC 6.3.4.2). Catalysed by CTP synthase: pyrG (CBO0132). Alternatively: ATP + UTP + L-Glutamine + H2O <=> ADP + Orthophosphate + CTP + L-Glutamate (R00573, EC 6.3.4.2). Catalysed by CTP synthase: pyrG.
4) CTP <=> CDP. Reaction R00570.

Thiamine biosynthesis, archaea, AIR (+ NAD+) => TMP/TPP (module M00896, partly present):
1) Glycine + NAD+ => ADP-5-ethyl-4-methylthiazole-2-carboxylate. Reaction R12026.
2) ADP-5-ethyl-4-methylthiazole-2-carboxylate => 2-(2-Carboxy-4-methylthiazol-5-yl)ethyl phosphate. Reaction R10711.
3) New starting compound: Aminoimidazole ribotide => 4-Amino-2-methyl-5-(phosphooxymethyl)pyrimidine. Aminoimidazole ribotide + S-Adenosyl-L-methionine <=> 4-Amino-2-methyl-5-(phosphooxymethyl)pyrimidine + 5'-Deoxyadenosine + L-Methionine + Formate + CO (R03472, EC 4.1.99.17). Catalysed by phosphomethylpyrimidine synthase: thiC (CBO2911).
4) 4-Amino-2-methyl-5-(phosphooxymethyl)pyrimidine => 4-Amino-5-hydroxymethyl-2-methylpyrimidine diphosphate. ATP + 4-Amino-2-methyl-5-(phosphooxymethyl)pyrimidine <=> ADP + 4-Amino-5-hydroxymethyl-2-methylpyrimidine diphosphate (R04509, EC 2.7.4.7). Catalysed by hydroxymethylpyrimidine/phosphomethylpyrimidine kinase: thiD1 (CBO0451), thiD2 (CBO0771).
5) 4-Amino-5-hydroxymethyl-2-methylpyrimidine diphosphate + 2-(2-Carboxy-4-methylthiazol-5-yl)ethyl phosphate => Thiamin monophosphate. 4-Amino-5-hydroxymethyl-2-methylpyrimidine diphosphate + 2-(2-Carboxy-4-methylthiazol-5-yl)ethyl phosphate <=> Thiamin monophosphate + Diphosphate + CO2 (R10712, EC 2.5.1.3). Catalysed by thiamine-phosphate pyrophosphorylase: thiE (CBO0449).
6) Thiamin monophosphate => Thiamin diphosphate. Reaction R00617.

Further reactions:
* L-Tyrosine => Iminoglycine. L-Tyrosine + S-Adenosyl-L-methionine + Reduced acceptor <=> Iminoglycine + 4-Cresol + 5'-Deoxyadenosine + L-Methionine + Acceptor (R10246, EC 4.1.99.19). Catalysed by 2-iminoacetate synthase: thiH (CBO3583).
* D-Fructose 6-phosphate => D-Mannose 6-phosphate. D-Mannose 6-phosphate <=> D-Fructose 6-phosphate (R00772, EC 5.3.1.8). Catalysed by mannose-6-phosphate isomerase: CBO0412.
* 6-(Hydroxymethyl)-7,8-dihydropterin => Dihydropteroate. 6-(Hydroxymethyl)-7,8-dihydropterin + 4-Aminobenzoate <=> Dihydropteroate + H2O (R03066, EC 2.5.1.15). Catalysed by dihydropteroate synthase: folP (CBO0828).
* 6-Hydroxymethyl-7,8-dihydropterin diphosphate => Dihydropteroate. 6-Hydroxymethyl-7,8-dihydropterin diphosphate + 4-Aminobenzoate <=> Diphosphate + Dihydropteroate (R03067, EC 2.5.1.15). Catalysed by dihydropteroate synthase: folP.
* Dihydropteroate => Dihydrofolate. ATP + Dihydropteroate + L-Glutamate <=> ADP + Orthophosphate + Dihydrofolate (R02237, EC 6.3.2.12, 6.3.2.17). Catalysed by dihydrofolate synthase / folylpolyglutamate synthase: folC (CBO3163).
* D-Glucose 1-phosphate => UDP-glucose. UTP + D-Glucose 1-phosphate <=> Diphosphate + UDP-glucose (R00289, EC 2.7.7.9). Catalysed by UTP--glucose-1-phosphate uridylyltransferase: gtaB (CBO3112).
* Thiamine => Thiamin diphosphate. ATP + Thiamine <=> AMP + Thiamin diphosphate (R00619, EC 2.7.6.2). Catalysed by thiamine pyrophosphokinase: CBO2501.
* 7,8-Diaminononanoate => Dethiobiotin. ATP + 7,8-Diaminononanoate + CO2 <=> ADP + Orthophosphate + Dethiobiotin (R03182, EC 6.3.3.3). Catalysed by dethiobiotin synthetase: CBO2258.
* Dethiobiotin => Biotin. Dethiobiotin + Sulfur donor + 2 S-Adenosyl-L-methionine + 2 e- + 2 H+ <=> Biotin + 2 L-Methionine + 2 5'-Deoxyadenosine (R01078, EC 2.8.1.6). Catalysed by biotin synthase: CBO2259, bioB (CBO3582).
* (2R)-O-Phospho-3-sulfolactate => (2R)-3-Sulfolactate. (2R)-O-Phospho-3-sulfolactate + H2O <=> (2R)-3-Sulfolactate + Orthophosphate (R05789, EC 3.1.3.71). Catalysed by 2-phosphosulfolactate phosphatase: CBO3553.
* 3-Aminopropanal => beta-Alanine. 3-Aminopropanal + NAD+ + H2O <=> beta-Alanine + NADH + H+ (R00904, EC 1.2.1.3). Catalysed by aldehyde dehydrogenase (NAD+): aldH (CBO1099).
* 8-Amino-7-(carboxyamino)nonanoate => Dethiobiotin. 8-Amino-7-(carboxyamino)nonanoate + ATP <=> Dethiobiotin + ADP + Orthophosphate (R12934, EC 6.3.3.3). Catalysed by dethiobiotin synthetase: CBO2258.
* D-Ribose 5-phosphate + D-Glyceraldehyde 3-phosphate + L-Glutamine => Pyridoxal phosphate. D-Ribose 5-phosphate + D-Glyceraldehyde 3-phosphate + L-Glutamine <=> Pyridoxal phosphate + L-Glutamate + 3 H2O + Orthophosphate (R10089, EC 4.3.3.6). Catalysed by pyridoxal 5'-phosphate synthase pdxS subunit: pyroA (CBO2800).
* GTP => 7,8-Dihydroneopterin 3'-triphosphate. GTP + H2O <=> 7,8-Dihydroneopterin 3'-triphosphate + Formate (R00424, EC 3.5.4.16). Catalysed by GTP cyclohydrolase IA: folE (CBO1556).
* 7,8-Dihydroneopterin 3'-triphosphate => 6-Pyruvoyltetrahydropterin. 7,8-Dihydroneopterin 3'-triphosphate <=> 6-Pyruvoyltetrahydropterin + Triphosphate (R04286, EC 4.2.3.12). Catalysed by 6-pyruvoyltetrahydropterin/6-carboxytetrahydropterin synthase: CBO0827, CBO1554.
* 4-Methyl-5-(2-phosphooxyethyl)thiazole + 4-Amino-5-hydroxymethyl-2-methylpyrimidine diphosphate => Thiamin monophosphate. 4-Amino-5-hydroxymethyl-2-methylpyrimidine diphosphate + 4-Methyl-5-(2-phosphooxyethyl)thiazole <=> Diphosphate + Thiamin monophosphate (R03223, EC 2.5.1.3). Catalysed by thiamine-phosphate pyrophosphorylase: thiE.
* NAD+ => NADP+. ATP + NAD+ <=> ADP + NADP+ (R00104, EC 2.7.1.23). Catalysed by NAD+ kinase: CBO1879.
* 6-Hydroxymethyl-7,8-dihydropterin diphosphate => N-[(7,8-Dihydropterin-6-yl)methyl]-4-(beta-D-ribofuranosyl)aniline 5'-phosphate. 6-Hydroxymethyl-7,8-dihydropterin diphosphate + 4-(beta-D-Ribofuranosyl)aniline 5'-phosphate <=> N-[(7,8-Dihydropterin-6-yl)methyl]-4-(beta-D-ribofuranosyl)aniline 5'-phosphate + Diphosphate (R10339, EC 2.5.1.105). Catalysed by 7,8-dihydropterin-6-yl-methyl-4-(beta-D-ribofuranosyl)aminobenzene 5'-phosphate synthase: CBO0522, CBO1062, CBO2288.
* Tetrahydrofolate <=> THF-L-glutamate. ATP + Tetrahydrofolate + L-Glutamate <=> ADP + Orthophosphate + THF-L-glutamate (R00942, EC 6.3.2.17). Catalysed by dihydrofolate synthase / folylpolyglutamate synthase: folC.
* 4-Amino-5-hydroxymethyl-2-methylpyrimidine => 4-Amino-2-methyl-5-(phosphooxymethyl)pyrimidine. ATP + 4-Amino-5-hydroxymethyl-2-methylpyrimidine <=> ADP + 4-Amino-2-methyl-5-(phosphooxymethyl)pyrimidine (R03471, EC 2.7.1.49). Catalysed by hydroxymethylpyrimidine/phosphomethylpyrimidine kinase: thiD1, thiD2.
* 5-(2-Hydroxyethyl)-4-methylthiazole => 4-Methyl-5-(2-phosphooxyethyl)thiazole. ATP + 5-(2-Hydroxyethyl)-4-methylthiazole <=> ADP + 4-Methyl-5-(2-phosphooxyethyl)thiazole (R04448, EC 2.7.1.50). Catalysed by hydroxyethylthiazole kinase: thiM (CBO0450), CBO2253.
* Enzyme N6-(dihydrolipoyl)lysine <=> Enzyme N6-(lipoyl)lysine. Enzyme N6-(dihydrolipoyl)lysine + NAD+ <=> Enzyme N6-(lipoyl)lysine + NADH + H+ (R07618, EC 1.8.1.4). Catalysed by dihydrolipoyl dehydrogenase: pdhD1 (CBO0700), acoL (CBO1634).
* Pyridoxal <=> Pyridoxal phosphate. ATP + Pyridoxal <=> ADP + Pyridoxal phosphate (R00174, EC 2.7.1.35). Catalysed by pyridoxine kinase: CBO1390.
* L-Methionine => S-Adenosyl-L-methionine. Orthophosphate + Diphosphate + S-Adenosyl-L-methionine <=> ATP + L-Methionine + H2O (R00177, EC 2.5.1.6). Catalysed by S-adenosylmethionine synthetase: metK (CBO0168).
* Nicotinamide => Nicotinate. Nicotinamide + H2O <=> Nicotinate + Ammonia (R01268, EC 3.5.1.19). Catalysed by nicotinamidase/pyrazinamidase: pncA (CBO1134).
* Nicotinate => Nicotinate D-ribonucleotide. Nicotinate D-ribonucleotide + Diphosphate + ADP + Orthophosphate <=> Nicotinate + 5-Phospho-alpha-D-ribose 1-diphosphate + ATP + H2O + H+ (R01724, EC 6.3.4.21). Catalysed by nicotinate phosphoribosyltransferase: CBO1410.
* Cob(I)alamin => Cobamide coenzyme. ATP + Cob(I)alamin <=> Triphosphate + Cobamide coenzyme (R01492, EC 2.5.1.17). Catalysed by cob(I)alamin adenosyltransferase: cobA.
* Pyridoxine <=> Pyridoxine phosphate. ATP + Pyridoxine <=> ADP + Pyridoxine phosphate (R01909, EC 2.7.1.35). Catalysed by pyridoxine kinase: CBO1390.
* L-Cysteine => [Enzyme]-S-sulfanylcysteine. [Enzyme]-cysteine + L-Cysteine <=> [Enzyme]-S-sulfanylcysteine + L-Alanine (R07460, EC 2.8.1.7). Catalysed by cysteine desulfurase: iscS (CBO1182), iscS (CBO2568).
* Octanoic acid => [Lipoyl-carrier protein E2]-N6-octanoyl-L-lysine. ATP + Octanoic acid + Lipoyl-carrier protein E2 <=> [Lipoyl-carrier protein E2]-N6-octanoyl-L-lysine + AMP + Diphosphate (R12429, EC 6.3.1.20). Catalysed by lipoate---protein ligase: lplA1 (CBO0701), lplA2 (CBO1635).
* THF-polyglutamate <=> THF-polyglutamate. ATP + THF-polyglutamate(n) + L-Glutamate <=> ADP + Orthophosphate + THF-polyglutamate(n+1) (R04241, EC 6.3.2.17). Catalysed by dihydrofolate synthase / folylpolyglutamate synthase: folC.

Other genes on the map:
* folK (CBO0830): 2-amino-4-hydroxy-6-hydroxymethyldihydropteridinepyrophosphokinase [K00950; EC 2.7.6.3]

Modules complete in this genome:
* C1-unit interconversion, prokaryotes (M00140)
* NAD biosynthesis, aspartate => quinolinate => NAD (M00115)
* Pantothenate biosynthesis, valine/L-aspartate => pantothenate (M00119)
* Coenzyme A biosynthesis, pantothenate => CoA (M00120)
* Cobalamin biosynthesis, anaerobic, uroporphyrinogen III => sirohydrochlorin => cobyrinate a,c-diamide (M00924)
